Model Exported from COBRA Toolbox (hongzhonglu/yeast_GEM_multi_omics_analysis): Glycolysis / gluconeogenesis
Organism: Saccharomyces cerevisiae S288C
25 reactions and 42 genes.

reaction | equation | compartment | EC | gene rule | PMID
mitochondrial alcohol dehydrogenase | acetaldehyde + H+ + NADH => ethanol + NAD | cytoplasm | - | ADH4 or ADH3 | -
aldehyde dehydrogenase (acetylaldehyde, NAD) | acetaldehyde + H2O + NAD => acetate + 2 H+ + NADH | cytoplasm | - | ALD4 | -
D-fructose 1-phosphate D-glyceraldehyde-3-phosphate-lyase | D-fructose 1-phosphate <=> D-glyceraldehyde + dihydroxyacetone phosphate | cytoplasm | - | FBA1 | -
fructose-bisphosphate aldolase | D-fructose 1,6-bisphosphate <=> dihydroxyacetone phosphate + glyceraldehyde 3-phosphate | cytoplasm | - | FBA1 | -
sedoheptulose 1,7-bisphosphate D-glyceraldehyde-3-phosphate-lyase | sedoheptulose 1,7-bisphosphate <=> D-erythrose 4-phosphate + dihydroxyacetone phosphate | cytoplasm | - | FBA1 | -
triose-phosphate isomerase | dihydroxyacetone phosphate <=> glyceraldehyde 3-phosphate | cytoplasm | - | TPI1 | -
glyceraldehyde-3-phosphate dehydrogenase | glyceraldehyde 3-phosphate + NAD + phosphate <=> 1,3-bisphospho-D-glycerate + H+ + NADH | cytoplasm | - | TDH3 or TDH1 or TDH2 | -
diphosphoglyceromutase | 1,3-bisphospho-D-glycerate <=> 2,3-bisphospho-D-glyceric acid + H+ | cytoplasm | - | GPM1 | -
phosphoglycerate kinase | 1,3-bisphospho-D-glycerate + ADP <=> 3-phosphonato-D-glycerate(3-) + ATP | cytoplasm | - | PGK1 | -
phosphoglycerate mutase | 3-phosphonato-D-glycerate(3-) <=> 2-phospho-D-glyceric acid | cytoplasm | - | YOR283W or GPM1 | -
enolase | 2-phospho-D-glyceric acid <=> H2O + phosphoenolpyruvate | cytoplasm | - | ERR2 or ENO1 or ENO2 or ERR3 or ERR1 | -
pyruvate kinase | ADP + H+ + phosphoenolpyruvate => ATP + pyruvate | cytoplasm | - | CDC19 or PYK2 | -
pyruvate decarboxylase | H+ + pyruvate => acetaldehyde + carbon dioxide | cytoplasm | - | PDC6 or PDC1 or PDC5 | -
aldehyde dehydrogenase (acetaldehyde, NADP) | acetaldehyde + H2O + NADP(+) => acetate + 2 H+ + NADPH | cytoplasm | - | ALD6 | -
pyruvate decarboxylase (acetoin-forming) | acetaldehyde + H+ + pyruvate => (R)-acetoin + carbon dioxide | cytoplasm | - | PDC6 or PDC1 or PDC5 | -
alcohol dehydrogenase, (acetaldehyde to ethanol) | acetaldehyde + H+ + NADH => ethanol + NAD | cytoplasm | - | ADH5 or ADH1 | -
acetaldehyde dehydrogenase | acetaldehyde + H2O + NAD => acetate + 2 H+ + NADH | cytoplasm | - | HFD1 or ALD2 or ALD5 or ALD4 | -
hexokinase (D-fructose:ATP) | ATP + D-fructose => ADP + D-fructose 6-phosphate + H+ | cytoplasm | - | NGK1 or HXK1 or HXK2 | -
glucose-6-phosphate isomerase | D-glucose 6-phosphate <=> D-fructose 6-phosphate | cytoplasm | - | PGI1 | -
hexokinase (D-glucose:ATP) | ATP + D-glucose => ADP + D-glucose 6-phosphate + H+ | cytoplasm | - | NGK1 or GLK1 or HXK1 or HXK2 or EMI2 | -
hexokinase (D-mannose:ATP) | ATP + D-mannose => ADP + D-mannose 6-phosphate + H+ | cytoplasm | - | NGK1 or HXK1 or HXK2 | -
pyruvate dehydrogenase | coenzyme A + NAD + pyruvate => acetyl-CoA + carbon dioxide + NADH | cytoplasm | - | PDB1 and PDA1 and LPD1 and PDX1 and LAT1 | -
alpha-D-Glucose 6-phosphate ketol-isomerase | alpha-D-Glucose 6-phosphate <=> beta-D-Glucose 6-phosphate | cytoplasm | - | YMR099C | -
phosphofructokinase (s7p) | ATP + sedoheptulose 7-phosphate => ADP + H+ + sedoheptulose 1,7-bisphosphate | cytoplasm | - | PFK1 and PFK2 | -
sedoheptulose bisphosphatase | H2O + sedoheptulose 1,7-bisphosphate => phosphate + sedoheptulose 7-phosphate | cytoplasm | - | SHB17 | -